SRR9275238.asm1 (Gibbons-Lab/2021_microbiome_course_data), a genome-scale metabolic model of an organism or community that the file does not name: subsystems with one or two reactions
The model file names no subsystems; reactions are grouped by the subsystem or pathway that their identifiers have in BiGG, VMH, KEGG or MetaCyc, so a group may be only a fragment of its pathway.

1 2 Propanediol Catabolism
1. R Propane 1 2 diol dehydratase (12PPDRDH)
   (R)-Propane-1,2-diol -> H2O + Propanal  (cytosol)

Pantothenate and CoA biosynthesis
1. 2-dehydropantoate formaldehyde-lyase (3-methyl-2-oxobutanoate-forming) (2DHPFALDL), EC 2.1.2.11, 4.1.2.12
   2-Dehydropantoate <-> 3-Methyl-2-oxobutanoate + Formaldehyde  (cytosol)

Ubiquinone and other terpenoid-quinone biosynthesis
1. 2 succinyl 6 hydroxy 2 4 cyclohexadiene 1 carboxylate synthase (2S6HCCi), EC 2.2.1.9, 2.5.1.64, 4.1.1.71, 4.1.3.-, 4.2.99.20
   2-Oxoglutarate + H+ + Isochorismate <-> 2-Succinyl-6-hydroxy-2,4-cyclohexadiene-1-carboxylate + CO2 + Pyruvate  (cytosol)
2. R05611 (OPP)
   All-trans-Heptaprenyl diphosphate + Isopentenyl diphosphate -> All-trans-Octaprenyl diphosphate + Diphosphate  (cytosol)

Alanine, aspartate and glutamate metabolism
1. 3-Aminopropanoate 2-oxoglutarate aminotransferase (3A2OA)
   2-Oxoglutarate + Beta-Alanine <-> L-Glutamate + Malonate semialdehyde  (cytosol)
   Genes: k141_55_57
2. Aspartate 4-decarboxylase (ASP4DC), EC 4.1.1.12
   L-Aspartate + H+ -> L-Alanine + CO2  (cytosol)
   Genes: k141_43_48

Aromatic Compounds Degradation, B Ketoadipate pathway
1. 3-oxoadipate CoA-transferase (3OADPCOAT), EC 2.8.3.6
   3-Oxoadipate + Succinyl-CoA -> 3-Oxoadipyl-CoA + Succinate  (cytosol)

Benzoate degradation
1. 3-oxoadipyl-CoA thiolase (3OXCOAT), EC 2.3.1.16, 2.3.1.174
   CoA + 3-Oxoadipyl-CoA -> Acetyl-CoA + Succinyl-CoA  (cytosol)

Urea cycle and metabolism of amino groups
1. 4-Aminobutyraldehyde:NAD+ oxidoreductase (4ABUTD), EC 1.2.1.3
   4-Aminobutanal + H2O + NADP+ <-> 4-Aminobutanoate + 2 H+ + NADPH  (cytosol)
   Genes: k141_8_41

Aromatic Acid Breakdown
1. Aldehyde dehydrogenase  4 hydroxyphenylacetaldehyde  NAD (4HALDD), EC 1.2.1.53
   4-Hydroxyphenylacetaldehyde + H2O + NAD+ <-> 4-Hydroxyphenylacetate + 2 H+ + NADH  (cytosol)
   Genes: k141_8_41

Aminosugars metabolism
1. Phosphoacetylglucosamine mutase (ACGAMPM), EC 5.4.2.3
   N-Acetyl-D-glucosamine 6-phosphate <-> N-Acetyl-D-glucosamine 1-phosphate  (cytosol)
   Genes: k141_45_78

Riboflavin metabolism
1. Acid phosphatase (FMN) (ACP1_FMN), EC 3.1.3.102, 3.1.3.2
   FMN C17H19N4O9P + H2O -> Phosphate + Riboflavin C17H20N4O6  (cytosol)
   Genes: k141_44_7
2. Diaminohydroxyphosphoribosylaminopyrimidine deaminase (DHPPDA)
   2 5 Diamino 6 hydroxy 4 5 phosphoribosylamino pyrimidine + H2O + H+ -> 5-Amino-6-(5'-phosphoribosylamino)uracil + Ammonium  (cytosol)
   Genes: k141_13_18

Selenoamino acid metabolism
1. O3-Acetyl-L-serine acetate-lyase (adding hydrogen sulfide), cytosol (ACSERL), EC 2.5.1.47
   O-Acetyl-L-serine + Selenide -> Acetate + Selenocysteine  (cytosol)
   Genes: k141_28_11
2. Selenocysteine lyase (nadph) (SELCYSLY3)
   NADPH + Selenocysteine -> L-Alanine + NADP+ + Selenide  (cytosol)
   Genes: k141_53_19

Alternate Carbon, Butanediol Metabolism
1. Acetoin dehydrogenase (ACTD2)
   R Acetoin + CoA + NAD+ -> Acetaldehyde + Acetyl-CoA + H+ + NADH  (cytosol)
   Genes: k141_10_19

Pyruvate Met
1. Acylphosphatase (2) (ACYP_2), EC 3.6.1.7
   Acetyl phosphate + H2O -> Acetate + H+ + Phosphate  (cytosol)
   Genes: k141_36_36

aminophosphonate metabolism
1. 2 aminoethylphosphonate pyruvate transaminase (AEPPYRTA), EC 2.6.1.37
   2-Aminoethylphosphonate + Pyruvate -> Phosphonoacetaldehyde + L-Alanine + H+  (cytosol)

Coenzymes and prosthetic groups
1. 4 amino 5 hydroxymethyl 2 methylpyrimidine synthetase (AHMMPS_1)
   5-amino-1-(5-phospho-D-ribosyl)imidazole + H2O -> 4-Amino-5-hydroxymethyl-2-methylpyrimidine + Glycolaldehyde + 0.5 O2 + Phosphate  (cytosol)
   Genes: k141_21_16

Amino acid metabolism: Cysteine and Methionine metabolism
1. O-aceytlhomoserine thiol lyase (AHSERL2_1)
   O Acetyl L homoserine + Hydrogen sulfide -> Acetate + L-Homocysteine + H+  (cytosol)
   Genes: k141_60_26

IMP Biosynthesis
1. Phosphoribosylaminoimidazole carboxylase (AIRCr), EC 4.1.1.21
   5-amino-1-(5-phospho-D-ribosyl)imidazole + CO2 <-> 5-amino-1-(5-phospho-D-ribosyl)imidazole-4-carboxylate + H+  (cytosol)
   Genes: k141_8_46 or k141_8_47 or (k141_8_46 and k141_8_47)

Stickland Reaction
1. Branched-chain-amino-acid transaminase (ILETA2)
   (S)-3-Methyl-2-oxopentanoate + L-Glutamate <-> 2-Oxoglutarate + L-Isoleucine  (cytosol)
   Genes: k141_53_2
2. D-alanine transaminase (ALATA_D), EC 2.6.1.21
   2-Oxoglutarate + D-Alanine <-> D-Glutamate + Pyruvate  (cytosol)
   Genes: k141_40_7

Glycerolipid metabolism
1. Alcohol dehydrogenase  glycerol  NADP (ALCD19y), EC 1.1.1.2, 1.1.1.21, 1.1.1.372, 1.1.1.72
   D-Glyceraldehyde + H+ + NADPH <-> Glycerol + NADP+  (cytosol)
   Genes: k141_36_38 or k141_44_98 or k141_45_10 or k141_5_1 or k141_8_29
2. D-Glyceraldehyde dehydrogenase (GLYALDDr), EC 1.2.1.3
   D-Glyceraldehyde + H2O + NAD+ -> (R)-Glycerate + 2 H+ + NADH  (cytosol)
   Genes: k141_8_41

Lysine degradation
1. ALDH_1
   H2O + (S)-Methylmalonate semialdehyde + NAD+ <-> 2 H+ + Methylmalonate + NADH  (cytosol)
2. GCDH
   Glutaryl-CoA mitochondria <-> Crotonoyl-CoA + CO2 + H+  (cytosol)

Other Amino Acid Metabolism
1. Amidase (AMID4), EC 3.5.1.4
   Acetamide + H2O -> Acetate + Ammonium  (cytosol)
   Genes: k141_0_194 or k141_0_66
2. Choline dehydrogenase (CHOLD), EC 1.1.1.1
   Choline + NAD+ -> Betaine aldehyde + H+ + NADH  (cytosol)
   Genes: k141_44_98 or k141_5_1

Phenylalanine, tyrosine and tryptophan biosynthesis
1. Anthranilate synthase 2 (ANS2), EC 4.1.3.27
   Chorismate + Ammonium -> Anthranilate + H2O + H+ + Pyruvate  (cytosol)
   Genes: k141_32_9 or k141_55_26 or (k141_32_9 and k141_55_26)

beta-Alanine metabolism
1. B alanine pyruvate aminotransferase (APATr), EC 2.6.1.18
   Beta-Alanine + Pyruvate <-> L-Alanine + Malonate semialdehyde  (cytosol)
   Genes: k141_55_57

Cofactor and Prosthetic Group Biosynthesis, Pantothenate and CoA Biosynthesis
1. ATP:pantetheine-4'-phosphate adenylyltransferase (APPAT), EC 2.7.7.3
   ATP + H+ + Pantetheine 4'-phosphate -> Dephospho-CoA + Diphosphate  (cytosol)
   Genes: k141_0_191

Alternate Carbon and Nitrogen source, Dipeptide Metabolism
1. Beta Alaninamide amidohydrolase (BALAMDAH)
   Beta Alaninamide + H2O -> Beta-Alanine + Ammonium  (cytosol)
   Genes: k141_0_194

Cell Envelope Biosynthesis, Cellulose Metabolism
1. Beta glucosidase  periplasmic (BGLApp)
   Cellobiose + H2O -> 2 D-Glucose  (periplasm)
   Genes: k141_43_31

Other function
1. Choline dehydrogenase  FAD dependent (CHOLD2), EC 1.1.99.1
   Choline + FAD -> Betaine aldehyde + FADH2  (cytosol)
   Genes: k141_43_15

Carbon metabolism
1. MNXR26399 (COCO2)
   Carbon monoxide + 2 Oxidized ferredoxin + H2O <-> CO2 + 2 Reduced ferredoxin + 2 H+  (cytosol)

Membrane bioenergetics
1. Menaquinol oxidase  71 protons (CYTB_B2)
   2 H+ [cytosol] + Menaquinol 7 [cytosol] + 0.5 O2 [cytosol] -> H2O [cytosol] + 2 H+ [extracellular space] + Menaquinone 7 [cytosol]
   Genes: k141_38_1
2. FMN reductase  NADPH dependent (FMNRy)
   FMN C17H19N4O9P + H+ + NADPH -> Flavin mononucleotide reduced C17H21N4O9P + NADP+  (cytosol)

Alternate Carbon and Nitrogen source, Ectoine Metabolism
1. DABA aminotransferase (DABAAT2)
   L-2,4-Diaminobutanoate + 2-Oxoglutarate + H+ <-> L-Aspartate 4-semialdehyde + L-Glutamate  (cytosol)
   Genes: k141_55_57

One carbon pool by folate
1. Dihydrofolate reductase (NAD+) (DHFR2i), EC 1.5.1.3
   7,8-Dihydrofolate + H+ + NADH -> NAD+ + 5,6,7,8-Tetrahydrofolate  (cytosol)
   Genes: k141_44_9
2. Glycine cleavage complex (GCCb), EC 2.1.2.10
   S Aminomethyldihydrolipoylprotein CH6NS2X + 5,6,7,8-Tetrahydrofolate -> Dihydrolipolprotein H2S2X + 5,10-Methylenetetrahydrofolate + Ammonium  (cytosol)

Alternate Carbon, Ascorbate and Aldarate Metabolism
1. 2 5 diketo D gluconate reductase (DKGLCNR3)
   2,5-diketo-D-gluconate + H+ + NADPH -> 2-Dehydro-D-gluconate + NADP+  (cytosol)
   Genes: k141_36_38
2. Glucoronate dehydrogenase (GLCURDH)
   D-Glucuronate + H2O + NAD+ <-> D-Glucarate + 2 H+ + NADH  (cytosol)

Alternate Carbon and Nitrogen source, D Amino acids Metabolism
1. Methionine racemase (DLMETR)
   L-Methionine <-> D-Methionine  (cytosol)

Methionine Salvage
1. Enolase-phosphatase E1 (ENOPH), EC 3.1.3.77
   2,3-diketo-5-methylthio-1-phosphopentane + H2O -> 1,2-Dihydroxy-5-(methylthio)pent-1-en-3-one + Phosphate  (cytosol)

Cholesterol metabolism
1. Farnesyltranstransferase (FRTT), EC 2.5.1.29
   Farnesyl diphosphate + Isopentenyl diphosphate -> Geranylgeranyl diphosphate + Diphosphate  (cytosol)
   Genes: k141_21_30 or k141_40_2
2. Hydroxymethylglutaryl CoA synthase (HMGCOAS), EC 2.3.3.10
   Acetoacetyl-CoA + Acetyl-CoA + H2O -> CoA + H+ + Hydroxymethylglutaryl CoA  (cytosol)

Glucan Metabolism
1. Glucan hydrolysis by beta-1,4- and beta-1,3 glucosidase (GLS)
   Beta-1,3/1,4-glucan (Barley, n=4, Glc beta1->3,4 Glc) + 3 H2O -> 4 D-Glucose  (cytosol)
   Genes: k141_43_31
2. Glucan hydrolysis by beta-1,4- and beta-1,3 glucosidase (GLS2)
   Beta-1,3/1,4-glucan (Barley, n=6, Glc beta1->3,4 Glc) + 5 H2O -> 6 D-Glucose  (cytosol)
   Genes: k141_43_31

Calvin cycle/Pentose phosphate pathway
1. Glyoxalase I; Ni-dependent (GLYOX_1), EC 4.4.1.5
   (R)-S-Lactoylglutathione <-> Reduced glutathione + Methylglyoxal  (cytosol)
2. Phosphoketolase (fructose-6-phosphate utilizing) (PKETF)
   D-Fructose 6-phosphate + Phosphate -> Acetyl phosphate + D-Erythrose 4-phosphate + H2O  (cytosol)
   Genes: k141_60_54

Glutathione metabolism
1. Glutathione peridoxase (GTHPi), EC 1.11.1.9
   2 Reduced glutathione + Hydrogen peroxide -> Oxidized glutathione + 2 H2O  (cytosol)
   Genes: k141_55_49

Hydrogen production
1. Bidirectional [NiFe] Hydrogenase (H2ASE_syn), EC 1.12.1.3, 1.12.1.5
   H+ + NADPH <-> Hydrogen + NADP+  (cytosol)

Lipids
1. 3 hydroxyacyl CoA dehydrogenase (HACOADr)
   3-Hydroxy-2-methylpropanoate + NAD+ -> H+ + S Methylmalonate semialdehyde + NADH  (cytosol)
2. B-ketoacyl synthetase (n-C14:0) (KAS2), EC 2.3.1.41
   Acetyl-CoA + 17 H+ + 6 Malonyl CoA + 12 NADPH -> 6 CO2 + 7 CoA + 5 H2O + 12 NADP+ + Tetradecanoate (n-C14:0)  (cytosol)
   Genes: k141_50_42

Phenylacetyl-CoA pathway
1. 3-hydroxyadipyl-CoA dehydrogenase (HADPCOADH)
   (3S)-3-Hydroxyadipyl-CoA -> Hydrogen + 3-Oxoadipyl-CoA  (cytosol)
   Genes: k141_7_15

Sulfite metabolism
1. 3-Mercaptopyruvate:Cyanide Sulfurtransferase (HMR_6515)
   Mercaptopyruvate + Sulfite -> Pyruvate + Thiosulfate  (cytosol)

Aromatic Compounds Degradation, Toluene Pathway
1. 4-hydroxy-2-oxopentanoate aldolase(p-xylene) (HOPNTAL2), EC 4.1.2.n4, 4.1.3.39, 4.1.3.43
   4-Hydroxy-2-oxohexanoic acid -> Propanal + Pyruvate  (cytosol)

Citrate cycle (TCA cycle)
1. Isocitrate dehydrogenase (NAD) (ICDHx), EC 1.1.1.286, 1.1.1.41
   Isocitrate + NAD+ <-> 2-Oxoglutarate + CO2 + NADH  (cytosol)
   Genes: k141_45_44

Fatty acid elongation
1. B-ketoacyl synthetase (palmitate, n-C16:0) (KAS8), EC 2.3.1.41, 2.3.1.85
   Acetyl-CoA + 20 H+ + 7 Malonyl CoA + 14 NADPH -> 7 CO2 + 8 CoA + 6 H2O + Hexadecanoate (n-C16:0) + 14 NADP+  (cytosol)
   Genes: k141_50_42

L-alpha-aminoadipic acid (L-AAA) biosynthesis
1. R00457 (LAT)
   2-Oxoglutarate + L-Lysine <-> L 2 Aminoadipate 6 semialdehyde + L-Glutamate  (cytosol)

Laminarine Metabolism
1. Laminaribiase (LMN2)
   H2O + Laminaribiose -> 2 D-Glucose  (cytosol)
   Genes: k141_43_31

Alternate Carbon
1. Manose epimerase (MANE)
   D-Mannose <-> D-Glucose  (cytosol)
   Genes: k141_14_93

Terpenoid backbone biosynthesis
1. MECDPDH4E
   2-C-methyl-D-erythritol 2,4-cyclodiphosphate + Reduced ferredoxin + H+ <-> Oxidized ferredoxin + 1-hydroxy-2-methyl-2-(E)-butenyl 4-diphosphate + H2O  (cytosol)
   Genes: k141_21_33
2. 2C-methyl-D-erythritol 2,4 cyclodiphosphate dehydratase (MECDPDH_syn)
   2-C-methyl-D-erythritol 2,4-cyclodiphosphate + NADPH -> 1-hydroxy-2-methyl-2-(E)-butenyl 4-diphosphate + H2O + NADP+  (cytosol)
   Genes: k141_21_33

Inositol phosphate metabolism
1. 1D-myo-inositol-3-phosphate lyase (isomerizing) (MI3PS), EC 5.5.1.4
   D-Glucose 6-phosphate <-> 1D-myo-Inositol 3-phosphate  (cytosol)
2. 1D-myo-Inositol 3-phosphate phosphohydrolase (MI3PP), EC 3.1.3.25
   H2O + 1D-myo-Inositol 3-phosphate -> Myo-Inositol + Phosphate  (cytosol)
   Genes: k141_46_12

Inositol Metabolism
1. Methylmalonate-semialdehyde dehydrogenase (malonic semialdehyde) (MMSAD3), EC 1.2.1.18, 1.2.1.27
   CoA + Malonate semialdehyde + NAD+ -> Acetyl-CoA + CO2 + NADH  (cytosol)

Propanoate metabolism
1. (S)-Methylmalonate semialdehyde:NAD+ oxidoreductase (CoA-propanoylating) (MMTSAO), EC 1.2.1.27
   CoA + (S)-Methylmalonate semialdehyde + NAD+ -> CO2 + NADH + Propanoyl-CoA  (cytosol)
2. Propionyl-CoA carboxylase (PPCOAC), EC 6.4.1.3
   ATP + Bicarbonate + Propanoyl-CoA -> ADP + H+ + (S)-Methylmalonyl-CoA + Phosphate  (cytosol)
   Genes: k141_54_4 or (k141_54_4 and k141_54_5)

Mannitol Metabolism
1. Mannitol dehydrogenase (fructose) (MNLDH2), EC 1.1.1.11, 1.1.1.67
   D-Mannitol + NAD+ -> D-Fructose + H+ + NADH  (cytosol)
   Genes: k141_44_106
2. Mannitol dehydrogenase (MNLDHr), EC 1.1.1.255
   D-Mannitol + NAD+ <-> H+ + D-Mannose + NADH  (cytosol)
   Genes: k141_44_106

Sulfur metabolism
1. Metanesulfonate reductase  NADPH2 (MSULR), EC 1.8.2.2
   Methanethiol + 3 H2O + 3 NADP+ <-> 4 H+ + Methanesulfonate + 3 NADPH  (cytosol)
2. PAPSSH, EC 3.6.2.2
   2 H+ + Adenosine 3',5'-bisphosphate + Sulfate <-> H2O + 3'-Phosphoadenylyl sulfate  (cytosol)

Channel-type facilitator
1. Nitrite transport, extracellular (NARK)
   Nitrite [cytosol] <-> Nitrite [extracellular space]
2. Cation Diffusion Facilitator (Cdf) Tcdb:2.A.4.2.3 (r2465_1)
   Zinc [extracellular space] -> Zinc [cytosol]
   Genes: k141_40_24

Other
1. Ammomnium proton dissociation (NH3c)
   H+ + Ammonia <-> Ammonium  (cytosol)
   Genes: none (spontaneous)

NO3 transport
1. Nitrate transport, extracellular (NO3t)
   Nitrate [extracellular space] <-> Nitrate [cytosol]

Biomass and maintenance functions
1. Nucleoside-triphosphatase (ATP) (NTP1), EC 3.6.1.15, 3.6.1.3, 3.6.1.5, 3.6.1.8, 3.6.3.1, 3.6.3.10, 3.6.3.11, 3.6.3.12, 3.6.3.14, 3.6.3.15, 3.6.3.16, 3.6.3.17, 3.6.3.18, 3.6.3.19, 3.6.3.2, 3.6.3.20, 3.6.3.21, 3.6.3.22, 3.6.3.23, 3.6.3.24, 3.6.3.25, 3.6.3.26, 3.6.3.27, 3.6.3.28, 3.6.3.29, 3.6.3.3, 3.6.3.30, 3.6.3.31, 3.6.3.32, 3.6.3.33, 3.6.3.34, 3.6.3.35, 3.6.3.36, 3.6.3.37, 3.6.3.38, 3.6.3.39, 3.6.3.4, 3.6.3.40, 3.6.3.41, 3.6.3.42, 3.6.3.43, 3.6.3.44, 3.6.3.46, 3.6.3.47, 3.6.3.48, 3.6.3.49, 3.6.3.5, 3.6.3.50, 3.6.3.51, 3.6.3.52, 3.6.3.53, 3.6.3.54, 3.6.3.6, 3.6.3.7, 3.6.3.8, 3.6.3.9, 3.6.4.1, 3.6.4.10, 3.6.4.11, 3.6.4.12, 3.6.4.13, 3.6.4.2, 3.6.4.3, 3.6.4.4, 3.6.4.5, 3.6.4.6, 3.6.4.7, 3.6.4.8, 3.6.4.9
   ATP + H2O -> ADP + H+ + Phosphate  (cytosol)
   Genes: k141_50_49
2. ATP maintenance requirement (ATPM), EC 3.6.1.15, 3.6.1.3, 3.6.1.5
   ATP + H2O -> ADP + H+ + Phosphate  (cytosol)

Nitrite metabolism
1. NTRARz
   Nitrate + Reduced thioredoxin -> H2O + Nitrite + Oxidized thioredoxin  (cytosol)
   Genes: k141_55_49

ORN transport
1. Ornithine transport via ABC system (ORNabc), EC 3.6.3.21
   ATP [cytosol] + H2O [cytosol] + Ornithine [extracellular space] -> ADP [cytosol] + H+ [cytosol] + Ornithine [cytosol] + Phosphate [cytosol]
   Genes: k141_7_36

Vitamin B6 metabolism
1. P52O
   2-Oxoglutarate + Pyridoxamine 5'-phosphate -> D-Glutamate + Pyridoxal 5'-phosphate  (cytosol)
2. Pyridoxine:NADP+ 4-oxidoreductase (PYDXOR), EC 1.1.1.65
   H+ + NADPH + Pyridoxal -> NADP+ + Pyridoxine  (cytosol)
   Genes: k141_0_200

TCA cycle
1. Pyruvate carboxylase (PC), EC 6.4.1.1
   ATP + Bicarbonate + Pyruvate -> ADP + H+ + Oxaloacetate + Phosphate  (cytosol)
   Genes: k141_54_5
2. Pyruvate dehydrogenase (dihydrolipoamide dehydrogenase) reversible (PDHcr), EC 1.8.1.4
   Dihydrolipoamide + NAD+ -> H+ + Lipoamide + NADH  (cytosol)
   Genes: k141_12_13 or k141_44_50

Glycolysis
1. PDH2
   CoA + FMN C17H19N4O9P + H+ + Pyruvate -> Acetyl-CoA + CO2 + Reduced FMN  (cytosol)

Gluconeogenesis
1. Pyruvate dehydrogenase (lipoamide) (PDHa), EC 1.2.4.1
   H+ + Lipoamide + Pyruvate -> S-Acetyldihydrolipoamide + CO2  (cytosol)
   Genes: k141_44_50
2. Pyruvate dehydrogenase (dihydrolipoamide) reversible (PDHbr), EC 2.3.1.12, 2.3.1.168
   S-Acetyldihydrolipoamide + CoA <-> Acetyl-CoA + Dihydrolipoamide  (cytosol)

Phenylalanine metabolism
1. Phenethylamine oxidase (PEAMNO), EC 1.4.3.21, 1.4.3.22, 1.4.3.4, 1.4.3.6
   H2O + O2 + Phenethylamine -> Hydrogen peroxide + Ammonium + Phenylacetaldehyde  (cytosol)

Aromatic Compounds Degradation, Phenylacetyl CoA Catabolom
1. PhenylethylalcoholPQQ oxidoreductase (PEAOpp)
   Phenylethyl alcohol + Pyrroloquinoline-quinone + H+ -> Phenylacetaldehyde + Reduced pyrroloquinoline-quinone  (periplasm)

Pyruvate metabolism/TCA Reactions
1. Phosphoenolpyruvate carboxylase (PEPC)
   Bicarbonate + Phosphoenolpyruvate -> Oxaloacetate + Phosphate  (cytosol)
   Genes: k141_55_40

Phosphonate and phosphate metabolism
1. PHHL2
   Phosphonoacetaldehyde + H2O + H+ + NAD+ -> NADH + Phosphonoacetate  (cytosol)
   Genes: k141_8_41
2. PHHL
   H2O + Phosphonoacetate <-> Acetate + 3 H+ + Phosphate  (cytosol)

Inorganic polyphosphates metabolism
1. Polyphosphate utilization  GDP dependent (PPK50_B)
   47 GDP + Polyphosphate 50 -> 47 GTP + Inorganic triphosphate  (cytosol)
   Genes: k141_6_22
2. Polyphosphate kinase  PolyP synthesis (PPK50r)
   47 ATP + Inorganic triphosphate <-> 47 ADP + Polyphosphate 50  (cytosol)
   Genes: k141_6_22

Translation
1. Pseudouridylate synthase (PSUDS)
   Alpha-D-Ribose 5-phosphate + Uracil -> H2O + Pseudouridine 5 phosphate  (cytosol)
   Genes: k141_21_7 or k141_45_91

Raffinose Metabolism
1. Raffinose hydrolyzing enzyme (RAFH), EC 3.2.1.26
   H2O + Raffinose -> D-Fructose + Melibiose  (cytosol)
   Genes: k141_21_26

Alternate Carbon source
1. Raffinose hydrolase (RAFHpp), EC 3.2.1.26
   H2O + Raffinose -> D-Fructose + Melibiose  (periplasm)
   Genes: k141_21_26

Oxidoreduction of electron transfer metabolites
1. Succinyl-coA reductase (NADPH) (SSCOARy), EC 1.2.1.76
   H+ + NADPH + Succinyl-CoA <-> CoA + NADP+ + Succinic semialdehyde  (cytosol)
   Genes: k141_44_98

Thiamin Biosynthesis
1. THZSN
   L-Cysteine + 1-deoxy-D-xylulose + L-Tyrosine -> 4-Hydroxy-benzyl alcohol + 4-Methyl-5-(2-hydroxyethyl)-thiazole + CO2 + H2O + 2 H+ + Ammonium + Pyruvate  (cytosol)
   Genes: k141_12_33

Aminosugar metabolism
1. UDP-N-acetyl-D-glucosamine 2-epimerase (Hydrolysis) (UAG2EMA), EC 3.2.1.183, 5.1.3.14, 5.1.3.7
   H2O + UDP-N-acetyl-D-glucosamine <-> N-Acetyl-D-mannosamine + H+ + UDP  (cytosol)
   Genes: k141_61_27
2. UDP-N-acetylglucosamine 4-epimerase (UAG4Ei), EC 5.1.3.2, 5.1.3.7
   UDP-N-acetyl-D-glucosamine <-> UDP-N-acetyl-D-galactosamine  (cytosol)
   Genes: k141_44_30

Peptidoglycan Metabolism
1. UDP-N-acetylglucosamine-N-acetylmuramyl-(pentapeptide)pyrophosphoryl-undecaprenol N-acetylglucosamine transferase (UAGPT2), EC 2.4.1.227
   Undecaprenyl-diphospho-N-acetylmuramoyl-L-alanyl-gamma-D-glutamyl-L-lysyl-D-alanyl-D-alanine + UDP-N-acetyl-D-glucosamine -> H+ + Undecaprenyl-diphospho-N-acetylmuramoyl-(N-acetylglucosamine)-L-alanyl-gamma-D-glutamyl-L-lysyl-D-alanyl-D-alanine + UDP  (cytosol)
   Genes: k141_36_6